Path2Models BMID000000140245: Limonene and pinene degradation
Organism: Mycobacterium rhodesiae (strain NBB3)
11 reactions and 32 genes.
The model assigns no subsystems; reactions are grouped by the KEGG pathway of their KEGG reaction, so a group may be only a fragment of its pathway. Arrows are two-way because the pipeline did not curate directions.

1. limonene,NADPH:oxygen oxidoreductase, EC 1.14.13.107
   H2O + (4R)-limonene 1beta,2beta-epoxide + NADP(+) <=> H(+) + dioxygen + NADPH + (4R)-limonene  (intracellular)
   Genes: MycrhN_6318

2. limonene 1,2-monooxygenase, EC 1.14.13.107
   H2O + (4R)-limonene 1beta,2beta-epoxide + NAD(+) <=> H(+) + NADH(2-) + dioxygen + (4R)-limonene  (intracellular)
   Genes: MycrhN_6318

3. (S)-limonene,NADH:oxygen oxidoreductase, EC 1.14.13.107
   H2O + a (4S)-1,2-epoxymenth-8-ene + NAD(+) <=> H(+) + NADH(2-) + dioxygen + (4S)-limonene  (intracellular)
   Genes: MycrhN_6318

4. (S)-limonene,NADPH:oxygen oxidoreductase, EC 1.14.13.107
   H2O + NADP(+) + a (4S)-1,2-epoxymenth-8-ene <=> H(+) + dioxygen + NADPH + (4S)-limonene  (intracellular)
   Genes: MycrhN_6318 or MetaCyc_GI37_6311_MONOMER

5. (1R,4S)-1-hydroxymenth-8-en-2-one,NADPH:oxygen oxidoreductase, EC 1.14.13.105
   H2O + NADP(+) + (4S)-7-hydroxy-4-isoprenyl-7-methyl-2-oxo-oxepanone <=> H(+) + (1R,4S)-1-hydroxylimonen-2-one + dioxygen + NADPH  (intracellular)

6. (1R,2R,4S)-menth-8-ene-1,2-diol:NAD+ 2-oxidoreductase, EC 1.1.1.297
   H(+) + NADH(2-) + (1R,4S)-1-hydroxylimonen-2-one <=> (1R,2R,4S)-limonene-1,2-diol + NAD(+)  (intracellular)

7. limonene-1,2-epoxide hydrolase, EC 3.3.2.8
   H2O + a (4S)-1,2-epoxymenth-8-ene <=> (1R,2R,4S)-limonene-1,2-diol  (intracellular)
   Genes: MycrhN_3571 or MycrhN_4179 or MycrhN_5621 or MetaCyc_GI37_3564_MONOMER or MetaCyc_GI37_4172_MONOMER or MetaCyc_GI37_4883_MONOMER or MetaCyc_GI37_5614_MONOMER

8. limonene-1,2-epoxide hydrolase, EC 3.3.2.8
   H2O + (4R)-limonene 1beta,2beta-epoxide <=> (1S,2S,4R)-limonene-1,2-diol  (intracellular)
   Genes: MycrhN_3571 or MycrhN_4179 or MycrhN_5621

9. trans-2-Methyl-5-isopropylhexa-2,5-dienoyl-CoA hydro-lyase, EC 4.2.1.17
   3-Hydroxy-2,6-dimethyl-5-methylene-heptanoyl-CoA <=> trans-2-Methyl-5-isopropylhexa-2,5-dienoyl-CoA + H2O  (intracellular)
   Genes: MycrhN_0737 or MycrhN_0739 or MycrhN_0791 or MycrhN_1189 or MycrhN_1512 or MycrhN_1976 or MycrhN_2279 or MycrhN_2318 or MycrhN_2350 or MycrhN_2617 or MycrhN_2682 or MycrhN_3025 or MycrhN_3330 or MycrhN_3506 or MycrhN_3507 or MycrhN_3603 or MycrhN_4099 or MycrhN_4172 or MycrhN_5293 or MycrhN_5668 or MycrhN_5967 or MycrhN_6066 or MycrhN_6171

10. cis-2-Methyl-5-isopropylhexa-2,5-dienoyl-CoA hydro-lyase, EC 4.2.1.17
   3-Hydroxy-2,6-dimethyl-5-methylene-heptanoyl-CoA <=> cis-2-Methyl-5-isopropylhexa-2,5-dienoyl-CoA + H2O  (intracellular)
   Genes: MycrhN_0737 or MycrhN_0739 or MycrhN_0791 or MycrhN_1189 or MycrhN_1512 or MycrhN_1976 or MycrhN_2279 or MycrhN_2318 or MycrhN_2350 or MycrhN_2617 or MycrhN_2682 or MycrhN_3025 or MycrhN_3330 or MycrhN_3506 or MycrhN_3507 or MycrhN_3603 or MycrhN_4099 or MycrhN_4172 or MycrhN_5293 or MycrhN_5668 or MycrhN_5967 or MycrhN_6066 or MycrhN_6171

11. R09391, EC 1.14.13.105
   H(+) + (3S)-3-isopropenyl-6-oxoheptanoate <=> (4S)-7-hydroxy-4-isoprenyl-7-methyl-2-oxo-oxepanone  (intracellular)